One subsystem of blankName (saracardoso/Metabolic_Models), a genome-scale metabolic model of Homo sapiens: 63 reactions and 99 genes.

reaction | equation | compartment | EC | gene rule | PMID
MAR06632 | NADP+ + retinol -> H+ + NADPH + retinal | endoplasmic reticulum | 1.1.1.300 | RDH11 or DHRS9 or RDH8 or RDH10 or RDH12 or DHRS3 | -
MAR06647 | H2O + NAD+ + retinal -> 2 H+ + NADH + retinoate | endoplasmic reticulum | 1.2.1.36 | ALDH1A2 or ALDH1A1 | -
MAR06658 | H+ + NADPH + O2 + retinoate -> 18-hydroxy-all-trans-retinoate + H2O + NADP+ | endoplasmic reticulum | 1.14.14.1 | CYP3A43 or CYP2D6 or CYP3A5 or CYP2C18 or CYP2E1 or CYP2J2 or CYP19A1 or CYP1B1 or CYP2C9 or CYP2C8 or CYP1A1 or CYP1A2 or CYP4B1 or CYP2U1 or CYP3A4 or CYP3A7 or CYP2C19 or CYP2S1 or CYP4F11 or CYP4Z1 or CYP4F12 or CYP4X1 or CYP4F8 or CYP2B6 or CYP2F1 or CYP2A13 or CYP2A7 or CYP2A6 | 12091498, 10823918
MAR06701 | H+ + NADPH + O2 + retinoate -> 4-hydroxy-all-trans-retinoate + H2O + NADP+ | endoplasmic reticulum | 1.14.-.- | CYP26A1 | -
MAR06703 | 4-hydroxy-all-trans-retinoate + H+ + NADPH + O2 -> 4-oxo-all-trans-retinoate + 2 H2O + NADP+ | endoplasmic reticulum | 1.14.-.- | CYP26B1 | -
MAR08713 | retinoate + UDP-glucuronate -> retinoyl-glucuronide + UDP | endoplasmic reticulum | 2.4.1.17 | UGT1A1 or UGT1A8 or UGT1A10 | -
MAR06649 | H+ + NADPH + O2 + retinal -> 4-OH-retinal + H2O + NADP+ | endoplasmic reticulum | 1.14.14.1 | CYP1A2 | 9647871
MAR06650 | retinal -> 9-cis-retinal | endoplasmic reticulum | - | RBP2 or RBP1 | 9647871
MAR06652 | 9-cis-retinal + H2O + NAD+ <-> 9-cis-retinoate + 2 H+ + NADH | endoplasmic reticulum | 1.2.1.36 | ALDH1A2 or ALDH1A1 | 11007799, 11279029, 10559215
MAR06660 | 9-cis-retinoate -> retinoate | endoplasmic reticulum | - | - | 9647871 Closed in the default model.
MAR06665 | 9-cis-retinoate + NADPH + O2 -> 4-oxo-9-cis-retinoate + H+ + H2O + NADP+ | endoplasmic reticulum | 1.14.-.- | CYP26B1 | 12091498, 10823918
MAR06669 | 4-oxo-9-cis-retinoate + UDP-glucuronate -> 4-oxo-9-cis-retinoyl-beta-glucuronide + UDP | endoplasmic reticulum | 2.4.1.17 | UGT2B10 or UGT2A3 or UGT2B28 or UGT3A1 or UGT2B4 or UGT1A6 or UGT3A2 or UGT2B7 or UGT2A1 or UGT2B15 or UGT2B17 or UGT2B11 or UGT1A5 or UGT1A9 or UGT1A1 or UGT1A8 or UGT1A10 or UGT1A3 or UGT1A7 or UGT1A4 | 8295481
MAR06654 | 9-cis-retinal + H+ + NADPH + O2 -> 4-OH-9-cis-retinal + H2O + NADP+ | endoplasmic reticulum | 1.14.14.1 | CYP1A2 | 9647871
MAR06656 | 4-OH-9-cis-retinal + H+ + NADPH + O2 -> 4-oxo-9-cis-retinal + 2 H2O + NADP+ | endoplasmic reticulum | 1.14.14.1 | CYP1A2 | -
MAR06673 | 13-cis-retinal <-> retinal | endoplasmic reticulum | - | - | 9647871
MAR06633 | NAD+ + retinol -> H+ + NADH + retinal | endoplasmic reticulum | 1.1.1.1, 1.1.1.105 | HSD17B6 or RDH5 or ADHFE1 or SDR16C5 or ADH6 or ADH1A or ADH7 or ADH1B or ADH5 or ADH4 or ADH1C | - Closed in the default model.
MAR06636 | H2O + retinyl-ester -> H+ + retinol + fatty acid pool | cytosol | 3.1.1.1, 3.1.1.3 | PNPLA4 or LIPE or PNPLA3 or LIPG or AADAC or DAGLA or RBP4 or CES5A or DAGLB or LIPC or CEL or CES3 or CES2 or PNLIP or PNPLA2 or LIPF or PNLIPRP1 or CES1 or PNLIPRP3 or PNLIPRP2 | - Closed in the default model.
MAR06630 | NADP+ + retinol -> H+ + NADPH + retinal | cytosol | 1.1.1.300 | RDH11 or DHRS9 or RDH8 or RDH10 or RDH12 or DHRS3 | -
MAR06646 | H2O + NAD+ + retinal -> 2 H+ + NADH + retinoate | cytosol | 1.2.1.36 | ALDH1A2 or ALDH1A1 | - Closed in the default model.
MAR06657 | H+ + NADPH + O2 + retinoate -> 18-hydroxy-all-trans-retinoate + H2O + NADP+ | cytosol | 1.14.14.1 | CYP3A43 or CYP2D6 or CYP3A5 or CYP2C18 or CYP2E1 or CYP2J2 or CYP19A1 or CYP1B1 or CYP2C9 or CYP2C8 or CYP1A1 or CYP1A2 or CYP4B1 or CYP2U1 or CYP3A4 or CYP3A7 or CYP2C19 or CYP2S1 or CYP4F11 or CYP4Z1 or CYP4F12 or CYP4X1 or CYP4F8 or CYP2B6 or CYP2F1 or CYP2A13 or CYP2A7 or CYP2A6 | 12091498, 10823918
MAR06700 | H+ + NADPH + O2 + retinoate -> 4-hydroxy-all-trans-retinoate + H2O + NADP+ | cytosol | 1.14.-.- | CYP26A1 | -
MAR06702 | 4-hydroxy-all-trans-retinoate + H+ + NADPH + O2 -> 4-oxo-all-trans-retinoate + 2 H2O + NADP+ | cytosol | 1.14.-.- | CYP26B1 | -
MAR08698 | 2 H+ + NADPH + retinoate -> H2O + NADP+ + retinal | cytosol | - | - | - Closed in the default model.
MAR06648 | H+ + NADPH + O2 + retinal -> 4-OH-retinal + H2O + NADP+ | cytosol | 1.14.14.1 | CYP1A2 | 9647871
MAR06651 | retinal -> 11-cis-retinal | cytosol | - | RBP2 or RBP1 | - Closed in the default model.
MAR06638 | 11-cis-retinal + H+ + NADH -> 11-cis-retinol + NAD+ | cytosol | 1.1.1.105 | HSD17B6 or RDH5 or RDH16 or RLBP1 or DHRS4 or SDR16C5 or DHRS4L2 or RBP3 | - Closed in the default model.
MAR08711 | 11-cis-retinol <-> retinol | cytosol | - | - | -
MAR06631 | NAD+ + retinol -> H+ + NADH + retinal | cytosol | 1.1.1.1, 1.1.1.105 | HSD17B6 or RDH5 or ADHFE1 or SDR16C5 or ADH6 or ADH1A or ADH7 or ADH1B or ADH5 or ADH4 or ADH1C | - Closed in the default model.
MAR06690 | APE + H+ + H2O <-> PE-LD pool + retinal | cytosol | - | - | -
MAR06691 | A2PE-H2 + H2O <-> APE + H+ + retinal | cytosol | - | - | -
MAR06634 | NADPH + O2 + retinol -> 4-oxoretinol + H+ + H2O + NADP+ | cytosol | 1.14.-.- | CYP26A1 | -
MAR06641 | H+ + NADPH + O2 + retinol -> 4-hydroxyvitamin A1 + H2O + NADP+ | cytosol | 1.14.-.- | CYP26B1 | 9581846
MAR06643 | retinol -> 9-cis-retinol | cytosol | - | RBP2 or RBP1 | -
MAR06644 | 9-cis-retinal + H+ + NADH <-> 9-cis-retinol + NAD+ | cytosol | 1.1.1.105 | HSD17B6 or RDH5 or RDH16 or RLBP1 or DHRS4 or SDR16C5 or DHRS4L2 or RBP3 | -
MAR06645 | retinol -> 13-cis-retinol | cytosol | - | RBP2 or RBP1 | -
MAR08710 | 13-cis-retinal + H+ + NADH <-> 13-cis-retinol + NAD+ | cytosol | 1.1.1.315 | RDH5 | -
MAR08709 | 11-cis-retinal + H+ + NADPH -> 11-cis-retinol + NADP+ | cytosol | 1.1.1.105 | HSD17B6 or RDH5 or RDH16 or RLBP1 or DHRS4 or SDR16C5 or DHRS4L2 or RBP3 | - Closed in the default model.
MAR08700 | H+ + NADPH + O2 + retinoate -> 4-hydroxyretinoic acid + H2O + NADP+ | cytosol | - | CYP2J2 or CYP2C9 or CYP2C8 | - Closed in the default model.
MAR06637 | H2O + retinyl-ester -> 11-cis-retinol + H+ + fatty acid pool | cytosol | 3.1.1.64 | RPE65 | - Closed in the default model.
MAR06642 | H+ + NADPH + O2 + retinol -> 4-hydroxyvitamin A1 + H2O + NADP+ | endoplasmic reticulum | 1.14.-.- | CYP26B1 | 9581846
MAR06653 | 9-cis-retinal + H+ + NADPH + O2 -> 4-OH-9-cis-retinal + H2O + NADP+ | cytosol | 1.14.14.1 | CYP1A2 | 9647871
MAR06655 | 4-OH-9-cis-retinal + H+ + NADPH + O2 -> 4-oxo-9-cis-retinal + 2 H2O + NADP+ | cytosol | 1.14.14.1 | CYP1A2 | -
MAR06659 | 9-cis-retinoate -> retinoate | cytosol | - | - | 9647871 Closed in the default model.
MAR06664 | 9-cis-retinoate + NADPH + O2 -> 4-oxo-9-cis-retinoate + H+ + H2O + NADP+ | cytosol | 1.14.-.- | CYP26B1 | 12091498, 10823918
MAR06668 | 4-oxo-9-cis-retinoate + UDP-glucuronate <-> 4-oxo-9-cis-retinoyl-beta-glucuronide + UDP | cytosol | 2.4.1.17 | UGT2B10 or UGT2A3 or UGT2B28 or UGT3A1 or UGT2B4 or UGT1A6 or UGT3A2 or UGT2B7 or UGT2A1 or UGT2B15 or UGT2B17 or UGT2B11 or UGT1A5 or UGT1A9 or UGT1A1 or UGT1A8 or UGT1A10 or UGT1A3 or UGT1A7 or UGT1A4 | 8295481
MAR06672 | 13-cis-retinal -> retinal | cytosol | - | - | 9647871 Closed in the default model.
MAR06674 | 13-cis-retinal + H2O + NAD+ -> 2 H+ + NADH + retinoate | endoplasmic reticulum | 1.2.1.36 | ALDH1A2 or ALDH1A1 | 10559215 Closed in the default model.
MAR06675 | 13-cis-retinal + H2O + NAD+ -> 13-cis-retinoate + 2 H+ + NADH | cytosol | 1.2.1.36 | ALDH1A2 or ALDH1A1 | 10559215, 11007799 Closed in the default model.
MAR06661 | 13-cis-retinoate -> retinoate | cytosol | - | GSTM1 | 9647871 Closed in the default model.
MAR06679 | 13-cis-retinoate + UDP-glucuronate -> 13-cis-retinoyl-glucuronide + UDP | cytosol | 2.4.1.17 | UGT2B10 or UGT2A3 or UGT2B28 or UGT3A1 or UGT2B4 or UGT1A6 or UGT3A2 or UGT2B7 or UGT2A1 or UGT2B15 or UGT2B17 or UGT2B11 or UGT1A5 or UGT1A9 or UGT1A1 or UGT1A8 or UGT1A10 or UGT1A3 or UGT1A7 or UGT1A4 | 10702251
MAR06687 | 13-cis-retinoate + H+ + NADPH + O2 -> 5,8-epoxy-13-cis-retinoate + H2O + NADP+ | cytosol | 1.14.-.- | CYP26B1 | 11221542
MAR06676 | 13-cis-retinal + H2O + NAD+ <-> 13-cis-retinoate + 2 H+ + NADH | endoplasmic reticulum | 1.2.1.36 | ALDH1A2 or ALDH1A1 | 10559215, 11007799
MAR06662 | 13-cis-retinoate -> retinoate | endoplasmic reticulum | - | - | 9647871 Closed in the default model.
MAR06680 | 13-cis-retinoate + UDP-glucuronate -> 13-cis-retinoyl-beta-D-glucuronide + UDP | endoplasmic reticulum | 2.4.1.17 | UGT2B10 or UGT2A3 or UGT2B28 or UGT3A1 or UGT2B4 or UGT1A6 or UGT3A2 or UGT2B7 or UGT2A1 or UGT2B15 or UGT2B17 or UGT2B11 or UGT1A5 or UGT1A9 or UGT1A1 or UGT1A8 or UGT1A10 or UGT1A3 or UGT1A7 or UGT1A4 | 10702251
MAR06682 | 13-cis-retinoate + H+ + NADPH + O2 -> 4-oxo-13-cis-retinoate + H2O + NADP+ | endoplasmic reticulum | 1.14.-.- | CYP26B1 | 12091498, 10823918
MAR08717 | 13-cis-retinoate + UDP-glucuronate -> 13-cis-retinoyl-glucuronide + UDP | endoplasmic reticulum | 2.4.1.17 | UGT1A1 or UGT1A8 or UGT1A10 | - Closed in the default model.
MAR06677 | 13-cis-retinal + H+ + NADPH + O2 -> 4-OH-13-cis-retinal + H2O + NADP+ | cytosol | 1.14.-.- | CYP26A1 | 9647871
MAR06678 | 13-cis-retinal + H+ + NADPH + O2 -> 4-OH-13-cis-retinal + H2O + NADP+ | endoplasmic reticulum | 1.14.-.- | CYP26A1 | 9647871
MAR06692 | A2PE-H2 + FAD <-> A2PE + FADH2 | cytosol | - | - | -
MAR06693 | A2PE + H2O <-> H+ + N-retinylidene-N-retinylethanolamine + phosphatidate-LD-PE pool | cytosol | - | - | -
MAR08697 | beta-carotene + O2 -> 2 retinal | cytosol | 3.1.6.14 | BCO1 | -
MAR08699 | 13-cis-retinal + H2O + NADP+ -> 13-cis-retinoate + 2 H+ + NADPH | cytosol | - | - | - Closed in the default model.
MAR08702 | 9-cis-retinal -> retinal | cytosol | - | - | - Closed in the default model.

Subsystem: Retinol metabolism